AGORA2 Campylobacter jejuni subsp jejuni LMG 23210: Pyruvate metabolism
Organism: Campylobacter jejuni subsp jejuni LMG 23210
13 reactions and 16 genes.

- Acetyl-CoA + Carboxybiotin-carboxyl-carrier protein → Holocarboxylase (biotin covalent bound to Lys residue of apoC) + Malonyl-CoA in the cytosol. Acetyl-CoA:carbon-dioxide ligase (ADP-forming) (EC 6.4.1.2), encoded by CJE95_RS08280 and CJE95_RS02385. MetaNetX MNXR48676.
- Acetate + ATP ⇌ Acetyl phosphate + ADP in the cytosol. acetate kinase (EC 2.7.2.1), encoded by WP_002935105.1 or CJE95_RS03205. MetaNetX MNXR390.
- Acetyl-CoA + phosphate ⇌ Acetyl phosphate + CoA in the cytosol. phosphotransacetylase (EC 2.3.1.8), encoded by CJE95_RS03210 or WP_002876118.1. MetaNetX MNXR4502.
- (R)-Acetoin ⇌ (S)-Acetoin in the cytosol. (R)-Acetoin racemase, encoded by CJE95_RS08255 or WP_002859889.1.
- NAD+ + (S)-2-Hydroxyglutarate ⇌ 2-Oxoglutarate + H+ + NADH in the cytosol. (S)-alpha-hydroxyglutarate dehydrogenase, encoded by WP_002934821.1.
- D-Glyceraldehyde + H+ + NADH ⇌ Glycerol + NAD+ in the cytosol. alcohol dehydrogenase (glycerol) (EC 1.1.1.1), encoded by CJE95_RS01080 or WP_002935053.1. MetaNetX MNXR68334.
- D-lactate + NAD+ ⇌ H+ + NADH + Pyruvate in the cytosol. D-Lactate Dehydrogenase (EC 1.1.1.28), no gene assigned. Rhea 16372; KEGG R00704; MetaNetX MNXR101037.
- 2-Oxobutanoate + H+ + Pyruvate → (S)-2-Aceto-2-hydroxybutanoate + CO2 in the cytosol. 2-aceto-2-hydroxybutanoate synthase (EC 2.2.1.6), encoded by WP_002887659.1. MetaNetX MNXR76182.
- Acetyl-CoA + CO2 + Reduced ferredoxin ⇌ CoA + Oxidized ferredoxin + H+ + Pyruvate in the cytosol. Pyruvate-flavodoxin oxidoreductase (EC 1.2.7.-) (EC 1.2.7.1), encoded by CJE95_RS06430. MetaNetX MNXR84837.
- 2 Ferricytochrome c + L-lactate → 2 Ferrocytochrome C + 2 H+ + Pyruvate in the cytosol. L-Lactate dehydrogenase, irreversible, encoded by WP_002879628.1 or CJE95_RS02920.
- L-lactate + Ubiquinone-8 → Pyruvate + Ubiquinol-8 in the cytosol. L-Lactate dehydrogenase (ubiquinone) (EC 1.1.2.3), encoded by WP_002879628.1 or CJE95_RS02920. MetaNetX MNXR55668.
- L-lactate + Menaquinone 8 → Menaquinol 8 + Pyruvate in the cytosol. L-Lactate dehydrogenase (menaquinone) (EC 1.1.2.3), encoded by WP_002879628.1 or CJE95_RS02920. MetaNetX MNXR69304.
- L-malate + NADP+ → CO2 + NADPH + Pyruvate in the cytosol. Malic Enzyme (NADP) (EC 1.1.1.40), encoded by CJE95_RS06680. Rhea 18256; KEGG R00216; MetaNetX MNXR101443.